Phenylalanine metabolism in an organism or community that the file does not name
Subsystem of Bacillus_SEED_model (Waschina/gapseqEval), a genome-scale metabolic model of an organism or community that the file does not name. It holds 3 reactions and 4 genes.
The model file names no subsystems; reactions are grouped by the subsystem or pathway that their identifiers have in BiGG, VMH, KEGG or MetaCyc, so a group may be only a fragment of its pathway.

- H2O + H+ + 2-Phenylacetamide <-> NH3 + PACT in the cytosol_0. 2-phenylacetamide amidohydrolase (EC 3.5.1.4), encoded by 6666666.524380.peg.1459.
- L-Phenylalanine <-> NH3 + (E)-Cinnamate in the cytosol_0. L phenylalanine ammonia lyase trans cinnamate forming (EC 4.3.1.24, 4.3.1.25, 4.3.1.5), encoded by 6666666.524380.peg.4219.
- 2-Oxoglutarate + L-Phenylalanine <-> L-Glutamate + Phenylpyruvate in the cytosol_0. L-Phenylalanine:2-oxoglutarate aminotransferase (EC 2.6.1.1, 2.6.1.5, 2.6.1.57), encoded by 6666666.524380.peg.1018 or (6666666.524380.peg.2438 and 6666666.524380.peg.2438).